One subsystem of Streptococcus_2 (cgj-tang/MAMBO_MCMC_run), a genome-scale metabolic model of an organism or community that the file does not name: 3 reactions and 3 genes.
The model file names no subsystems; reactions are grouped by the subsystem or pathway that their identifiers have in BiGG, VMH, KEGG or MetaCyc, so a group may be only a fragment of its pathway.

1. L-Glutamate racemase, EC 5.1.1.3
   L-Glutamate ⇌ D-Glutamate  (cytosol_0)
   Genes: kb|g.2607.peg.1271

2. UDP-N-acetylmuramoyl-L-alanine:D-glutamate ligase(ADP-forming), EC 6.3.2.9
   ATP + D-Glutamate + UDP-N-acetylmuramoyl-L-alanine → ADP + Phosphate + H+ + UDP-N-acetylmuramoyl-L-alanyl-D-glutamate  (cytosol_0)
   Genes: kb|g.2607.peg.1758

3. UDP-N-acetylmuramate:L-alanine ligase (ADP-forming), EC 6.3.2.8
   ATP + L-Alanine + UDP-MurNAc → ADP + Phosphate + H+ + UDP-N-acetylmuramoyl-L-alanine  (cytosol_0)
   Genes: kb|g.2607.peg.1166

Genes: kb|g.2607.peg.1271, kb|g.2607.peg.1166, kb|g.2607.peg.1758

Subsystem: D-Glutamine and D-glutamate metabolism